Reduced_model_CF_ZeLa_P8_Bio148 (LewisLabUCSD/iCHO3K): UNASSIGNED
Organism: an organism or community that the file does not name
105 reactions and 526 genes.

reaction | equation | compartment | EC | gene rule | PMID
thiosulfate cyanide transsulfurase | proton + thiosulfate + hydrogen cyanide <=> sulfurous acid + thiocyanate | mitochondrion | - | Tst | -
Cyanide sulfurtransferase, mitochondrial | thiosulfate + hydrogen cyanide <=> proton + sulfite + thiocyanate | mitochondrion | 2.8.1.1 | Tst | -
Pyruvate dehydrogenase (lipoamide) | pyruvate + proton + lipoamide c8h15nos2 => co2 + s-acetyldihydrolipoamide | mitochondrion | 1.2.4.1 | Pdhx and (Pdha1 or LOC100772790) and Pdhb | -
Pyruvate dehydrogenase (dihydrolipoamide acetyltransferase) | coenzyme a + s-acetyldihydrolipoamide => acetyl-coa + dihydrolipoamide c8h17nos2 | mitochondrion | 2.3.1.12, 2.3.1.168 | Dlat | -
Oxoglutarate dehydrogenase (dihydrolipoamide S-succinyltransferase) | succinyl-coa + dihydrolipoamide c8h17nos2 <=> coenzyme a + s-succinyldihydrolipoamide | mitochondrion | 2.3.1.61 | Dlst | -
2-oxoglutarate dehydrogenase E1 component | lipoamide c8h15nos2 + 3-carboxy-1-hydroxypropyl-thpp <=> thiamine diphosphate + s-succinyldihydrolipoamide | mitochondrion | 1.2.4.2 | Ogdh or Ogdhl or Dhtkd1 | -
2-oxoglutarate dehydrogenase E1 component | proton + 2-oxoglutarate + thiamine diphosphate => co2 + 3-carboxy-1-hydroxypropyl-thpp | mitochondrion | 1.2.4.2 | Ogdh or Ogdhl or Dhtkd1 | -
isocitrate dehydrogenase (NAD) | nicotinamide adenine dinucleotide + isocitrate <=> proton + nicotinamide adenine dinucleotide - reduced + oxalatosuccinate(3-) | mitochondrion | - | Idh3a and Idh3b and Idh3g | -
oxalosuccinate carboxy-lyase (mitochondrial) | proton + oxalatosuccinate(3-) <=> 2-oxoglutarate + co2 | mitochondrion | 1.1.1.42 | Idh2 or LOC100764431 | -
2-oxoglutarate:[dihydrolipoyllysine-residue succinyltransferase]-lipoyllysine 2-oxidoreductase (decarboxylating, acceptor-succinylating) EC:1.2.4.2 | proton + 2-oxoglutarate + lipoamide c8h15nos2 => co2 + s-succinyldihydrolipoamide | mitochondrion | 1.2.4.2 | Ogdh | -
Isocitrate:NADP+ oxidoreductase (decarboxylating) Citrate cycle (TCA cycle) EC:1.1.1.42 | nicotinamide adenine dinucleotide phosphate + isocitrate <=> proton + nicotinamide adenine dinucleotide phosphate - reduced + oxalatosuccinate(3-) | mitochondrion | 1.1.1.42 | Idh1 or Idh2 | -
Citrate oxaloacetate-lyase ((pro-3S)-CH2COO- -->acetate) Citrate cycle (TCA cycle) EC:4.1.3.6 | citrate => oxaloacetate + acetate | mitochondrion | 4.1.3.6 | Clybl | -
alkaline phosphatase (extracellular) | h2o + dihydroxyacetone phosphate <=> phosphate + dihydroxyacetone | extracellular space | 3.1.3, 3.1.3.1, 3.1.3.2 | Alpl | -
Glyceraldehyde oxidoreductase (NADP), mitochondrial | nicotinamide adenine dinucleotide phosphate + glycerol => proton + nicotinamide adenine dinucleotide phosphate - reduced + d-glyceraldehyde | mitochondrion | 1.1.1.2, 1.1.1.21, 1.1.1.372 | Akr1a1 or Akr1b1 | -
Alcohol dehydrogenase (glycerol), mitochondria | h2o + nicotinamide adenine dinucleotide + d-glyceraldehyde => 2 proton + nicotinamide adenine dinucleotide - reduced + d-glycerate | mitochondrion | 1.2.1.3 | LOC100757658 or Aldh2 or Aldh1b1 or Aldh9a1 or Aldh7a1 | -
ATP:(R)-glycerate 3-phosphotransferase Glycine, serine and threonine metabolism EC:2.7.1.31 | atp c10h12n5o13p3 + d-glycerate => proton + adp c10h12n5o10p2 + 3-phospho-d-glycerate | mitochondrion | 2.7.1.31 | Glyctk | -
Aconitate decarboxylase | co2 + itaconate c5h4o4 <=> proton + cis-aconitate | mitochondrion | - | Acod1 | -
2-Amino-4-hydroxy-6-(erythro-1,2,3-trihydroxypropyl) dihydropteridine triphosphate 7,8-8,9-dihydrolase | 4 proton + h2o + 2-amino-4-hydroxy-6-(erythro-1,2,3-trihydroxypropyl)dihydropteridine triphosphate <=> 2,5-diamino-6-(5-triphosphoryl-3,4-trihydroxy-2-oxopentyl)- amino-4-oxopyrimidine | cytosol | - | - | -
GTP 7,8-8,9-dihydrolase | 4 proton + 2,5-diaminopyrimidine nucleoside triphosphate <=> 2,5-diamino-6-(5-triphosphoryl-3,4-trihydroxy-2-oxopentyl)- amino-4-oxopyrimidine | cytosol | - | Ca5a or Ca5b or LOC100752607 or Ca6 or Ca9 or Ca4 or Ca14 or LOC100761433 or Ca8 or Ca7 or Ca13 or Ca1 or Ca12 or Ca3 or Ca2 | -
alcohol dehydrogenase (methanol) | nicotinamide adenine dinucleotide + methanol <=> proton + nicotinamide adenine dinucleotide - reduced + formaldehyde | cytosol | 1.1.1.244 | LOC100767633 or LOC100756617 or LOC100760081 or LOC100767061 or Adh7 or Adh5 or Adhfe1 or LOC100773005 | -
S-(hydroxymethyl)glutathione synthase | reduced glutathione + formaldehyde <=> s-(hydroxymethyl)glutathione(1-) | cytosol | - | - | -
S-(hydroxymethyl)glutathione dehydrogenase | nicotinamide adenine dinucleotide + s-(hydroxymethyl)glutathione(1-) <=> proton + nicotinamide adenine dinucleotide - reduced + s-formylglutathione | cytosol | - | Adh5 | -
ATPase | h2o + atp c10h12n5o13p3 => proton + adp c10h12n5o10p2 + phosphate | peroxisome | - | Atad1 | -
catalase A, peroxisomal | 2 hydrogen peroxide => 2 h2o + o2 | peroxisome | 1.11.1.21, 1.11.1.6 | Cat | -
DNA (cytosine-5-)-methyltransferase | s-adenosyl-l-methionine + dna cytosine <=> s-adenosyl-l-homocysteine + dna 5-methylcytosine + proton | nucleus | 2.1.1.37 | LOC100760192 or LOC100751727 | -
flavin reductase (NADPH) | proton + nicotinamide adenine dinucleotide phosphate - reduced + flavin adenine dinucleotide oxidized => nicotinamide adenine dinucleotide phosphate + flavin adenine dinucleotide reduced | cytosol | 1.5.1.30, 1.5.1.45 | Blvrb or Blvra | -
NADH:ferricytochrome-b5 oxidoreductase | nicotinamide adenine dinucleotide - reduced + 2 ferricytochrome b5 => proton + nicotinamide adenine dinucleotide + 2 ferrocytochrome b5 | endoplasmic reticulum | - | LOC100773531 or LOC100752211 or LOC100765093 | -
NADPH:ferricytochrome-b5 oxidoreductase | nicotinamide adenine dinucleotide phosphate - reduced + 2 ferricytochrome b5 => proton + nicotinamide adenine dinucleotide phosphate + 2 ferrocytochrome b5 | endoplasmic reticulum | - | LOC100760537 | -
Ferredoxin:NADP+ Oxidoreductase | proton + nicotinamide adenine dinucleotide phosphate + 2 reduced <=> nicotinamide adenine dinucleotide phosphate - reduced + 2 oxidized | mitochondrion | - | Fdxr | -
Propanoate:CoA Synthase | atp c10h12n5o13p3 + 2 proton + propionate (n-c3:0) => diphosphate + propinol adenylate | cytosol | - | Acss3 or Acss2 or Acss1 | -
Propinol adenylate:CoA ligase (AMP-forming) | coenzyme a + propinol adenylate <=> amp c10h12n5o7p + 2 proton + propanoyl-coa | cytosol | - | Acss2 or Aacs | -
Propanoate:CoA Synthase, mitochondrial | 2 proton + atp c10h12n5o13p3 + propionate (n-c3:0) => diphosphate + propinol adenylate | mitochondrion | - | Acss3 or Acss2 or Acss1 | -
Propinol adenylate:CoA ligase (AMP-forming) | coenzyme a + propinol adenylate <=> 2 proton + propanoyl-coa + amp c10h12n5o7p | mitochondrion | - | Acss2 or Aacs | -
Propanoyl Coenzyme A: (Acceptor) 2, 3-Oxidoreductase | ubiquinone-10 + propanoyl-coa => ubiquinol-10 + acryloyl-coa(4-) | mitochondrion | - | Acadm | -
inorganic triphosphatase | h2o + inorganic triphosphate => proton + diphosphate + phosphate | cytosol | 3.6.1.25 | - | -
inorganic diphosphatase, endoplasmic reticulum | h2o + diphosphate => proton + 2 phosphate | endoplasmic reticulum | 3.6.1.1 | G6pc2 or G6pc3 or G6pc1 | -
inorganic diphosphatase, nuclear | h2o + diphosphate => proton + 2 phosphate | nucleus | 3.6.1.1 | Lhpp | -
Peroxidase (multiple substrates) | hydrogen peroxide + methanol => 2 h2o + formaldehyde | cytosol | 1.11.1.21, 1.11.1.6, 1.11.1.7 | Prdx6 or Epx | -
R group phosphotase 1 | atp c10h12n5o13p3 + coenzyme a + rtotal c => amp c10h12n5o7p + diphosphate + rtotalcoa c | cytosol | - | - | -
R group phosphotase 3 | atp c10h12n5o13p3 + coenzyme a + r total 3 position => amp c10h12n5o7p + diphosphate + rtotal3coa c | cytosol | - | - | -
Succinyl Coenzyme A:Glycine C-Succinyl-Transferase (Decarboxylating) | glycine + succinyl-coa <=> coenzyme a + 2-amino-3-oxoadipate | mitochondrion | - | Alas1 or Alas2 | -
Succinyl Coenzyme A:Glycine C-Succinyl-Transferase (Decarboxylating) | proton + 2-amino-3-oxoadipate <=> co2 + 5-amino-4-oxopentanoate | mitochondrion | - | Alas1 or Alas2 | -
citrate hydro-lyase Citrate cycle (TCA cycle) / Glyoxylate and dicarboxylate metabolism EC:4.2.1.4 | citrate <=> h2o + cis-aconitate(3-); (1z)-prop-1-ene-1,2,3-tricarboxylat | mitochondrion | - | Aco2 or Aco1 | -
isocitrate hydro-lyase Citrate cycle (TCA cycle) / Glyoxylate and dicarboxylate metabolism EC:4.2.1.3 | isocitrate <=> h2o + cis-aconitate(3-); (1z)-prop-1-ene-1,2,3-tricarboxylat | mitochondrion | - | Aco2 or Aco1 | -
Lactose 6-phosphate galactohydrolase | h2o + lactose-6p <=> phosphate + lactose c12h22o11 | extracellular space | - | Glb1 | -
3-methyl-2-oxobutanoate:[dihydrolipoyllysine-residue (2-methylpropanoyl)transferase] lipoyllysine 2-oxidoreductase (decarboxylating, acceptor-2-methylpropanoylating) EC:1.2.4.4 | proton + lipoamide c8h15nos2 + 3-methyl-2-oxobutanoate => co2 + s-(2-methylpropanoyl)-dihydrolipoamide | mitochondrion | 1.2.4.4 | Bckdha and Bckdhb and Tmem91 | -
Alcohol dehydrogenase (glycerol) | h2o + nicotinamide adenine dinucleotide + d-glyceraldehyde => 2 proton + nicotinamide adenine dinucleotide - reduced + d-glycerate | cytosol | - | LOC100757658 or Aldh2 or Aldh1b1 or Aldh9a1 or Aldh7a1 | -
Phosphofructokinase (s7p) | atp c10h12n5o13p3 + sedoheptulose 7-phosphate => proton + adp c10h12n5o10p2 + sedoheptulose 1,7-bisphosphate(4-) | cytosol | - | Pfkp or Pfkl or Pfkm | -
Sedoheptulose 1,7-bisphosphate:D-glyceraldehyde-3-phosphate-lyase | sedoheptulose 1,7-bisphosphate(4-) <=> dihydroxyacetone phosphate + d-erythrose 4-phosphate | cytosol | - | Aldoa or Aldob or Aldoc | -
Phosphofructokinase (s7p:UTP) | Uridine 5'-triphosphate + sedoheptulose 7-phosphate => proton + udp c9h11n2o12p2 + sedoheptulose 1,7-bisphosphate(4-) | cytosol | - | Pfkp or Pfkl or Pfkm | -
Isocitrate:NADP+ oxidoreductase (decarboxylating) Citrate cycle (TCA cycle) EC:1.1.1.42 | isocitrate + nicotinamide adenine dinucleotide phosphate <=> proton + nicotinamide adenine dinucleotide phosphate - reduced + oxalatosuccinate(3-) | peroxisome | 1.1.1.42 | Idh1 or Idh2 | -
oxalosuccinate carboxy-lyase (peroxisomal) | proton + oxalatosuccinate(3-) <=> 2-oxoglutarate + co2 | peroxisome | 1.1.1.42 | Idh1 or LOC100761102 | -
Aldehyde:NADP+ oxidoreductase Phenylalanine metabolism EC:1.2.1.5 | h2o + nicotinamide adenine dinucleotide phosphate + phenylacetaldehyde <=> 2 proton + nicotinamide adenine dinucleotide phosphate - reduced + phenylacetic acid | mitochondrion | 1.2.1.19, 1.2.1.5 | Aldh1b1 or Aldh2 or Aldh4a1 or Aldh5a1 or Aldh6a1 or LOC100755596 or LOC100757371 or Aldh1a3 | -
Aldehyde dehydrogenase (phenylacetaldehyde, NAD) | h2o + nicotinamide adenine dinucleotide + phenylacetaldehyde <=> 2 proton + nicotinamide adenine dinucleotide - reduced + phenylacetic acid | mitochondrion | 1.2.1.39, 1.2.1.5 | Aldh1a3 or LOC100755596 or LOC100761706 or LOC100768654 or LOC100757658 or LOC100757371 or LOC100768367 or Aldh7a1 or Aldh9a1 or Aldh3b2 or Aldh1a2 or LOC100756470 or Aldh8a1 | -
Galactosylglycerol galactohydrolase | h2o + galactosylglycerol <=> d-galactose + glycerol | extracellular space | 3.2.1.22 | Gla | -
3,4-Dihydroxymandelaldehyde:NAD+ oxidoreductase Tyrosine metabolism EC:1.2.1.5 | h2o + nicotinamide adenine dinucleotide + 3,4-dihydroxymandelaldehyde <=> 2 proton + nicotinamide adenine dinucleotide - reduced + 3,4-dihydroxymandelate | mitochondrion | 1.2.1.5 | Aldh2 or LOC100757371 or Aldh1b1 or LOC100755596 or Aldh1a3 | -
3,4-Dihydroxymandelaldehyde:NADP+ oxidoreductase Tyrosine metabolism EC:1.2.1.5 | h2o + nicotinamide adenine dinucleotide phosphate + 3,4-dihydroxymandelaldehyde <=> 2 proton + nicotinamide adenine dinucleotide phosphate - reduced + 3,4-dihydroxymandelate | mitochondrion | 1.2.1.5 | LOC100755596 or LOC100757371 or Aldh3b2 or Aldh1a3 | -
3-Methoxy-4-hydroxyphenylacetaldehyde:NAD+ oxidoreductase | h2o + nicotinamide adenine dinucleotide + 3-methoxy-4-hydroxyphenylacetaldehyde <=> 2 proton + nicotinamide adenine dinucleotide - reduced + homovanillate | mitochondrion | 1.2.1.5 | LOC100755596 or LOC100757371 or Aldh3b2 or Aldh1a3 | -
3-Methoxy-4-hydroxyphenylacetaldehyde:NADP+ oxidoreductase Tyrosine metabolism EC:1.2.1.5 | h2o + nicotinamide adenine dinucleotide phosphate + 3-methoxy-4-hydroxyphenylacetaldehyde <=> 2 proton + nicotinamide adenine dinucleotide phosphate - reduced + homovanillate | mitochondrion | - | Aldh2 or LOC100757371 or Aldh1b1 or LOC100755596 or Aldh1a3 | -
3-Methoxy-4-hydroxyphenylglycolaldehyde:NAD+ oxidoreductase Tyrosine metabolism EC:1.2.1.5 | h2o + nicotinamide adenine dinucleotide + 3-methoxy-4-hydroxyphenylglycolaldehyde <=> 2 proton + nicotinamide adenine dinucleotide - reduced + 3-methoxy-4-hydroxymandelate | mitochondrion | 1.2.1.5 | Aldh2 or LOC100757371 or Aldh1b1 or LOC100755596 or Aldh1a3 | -
3-Methoxy-4-hydroxyphenylglycolaldehyde:NADP+ oxidoreductase Tyrosine metabolism EC:1.2.1.5 | h2o + nicotinamide adenine dinucleotide phosphate + 3-methoxy-4-hydroxyphenylglycolaldehyde <=> 2 proton + nicotinamide adenine dinucleotide phosphate - reduced + 3-methoxy-4-hydroxymandelate | mitochondrion | 1.2.1.5 | Aldh2 or LOC100757371 or Aldh1b1 or LOC100755596 or Aldh1a3 | -
Formamidopyrimidine nucleoside triphosphate 7,8-8,9-dihydrolase | h2o + formamidopyrimidine nucleoside triphosphate <=> 5 proton + formate + 2,5-diaminopyrimidine nucleoside triphosphate | cytosol | 3.5.4.16 | Gch1 | -
3-Hydroxy-2-Methylpropanoyl Coenzyme A Hydrolase | h2o + 3-hydroxyisobutyryl coenzyme a => coenzyme a + proton + 3-hydroxy-2-methylpropanoate | mitochondrion | - | Hibch | -
Acyl-CoA Oxidase | ubiquinone-10 + butanoyl-coa => ubiquinol-10 + crotonoyl-coa | mitochondrion | - | Acox3 or Acox1 | -
RE0383 | nicotinamide adenine dinucleotide phosphate + l-gulonate <=> proton + nicotinamide adenine dinucleotide phosphate - reduced + d-glucuronate | cytosol | - | Akr1a1 or Akr1b1 | -
NAD(P)H quinone dehydrogenase 1 | proton + nicotinamide adenine dinucleotide phosphate - reduced + ubiquinone-10 => nicotinamide adenine dinucleotide phosphate + ubiquinol-10 | cytosol | - | Txnrd1 or Nqo1 | -
NAD(P)H quinone dehydrogenase 2 | proton + nicotinamide adenine dinucleotide - reduced + ubiquinone-10 => nicotinamide adenine dinucleotide + ubiquinol-10 | cytosol | - | Txnrd1 or Nqo1 | -
4-methyl-2-oxopentanoate:[dihydrolipoyllysine-residue (2-methylpropanoyl)transferase] lipoyllysine 2-oxidoreductase (decarboxylating, acceptor-2-methylpropanoylating) EC:1.2.4.4 | proton + lipoamide c8h15nos2 + 4-methyl-2-oxopentanoate => co2 + s-(3-methylbutanoyl)-dihydrolipoamide | mitochondrion | 1.2.4.4 | Bckdhb and Bckdha and LOC107978331 | -
Dihydrolipoyllysine-residue (2-methylpropanoyl)transferase, Isovaleryl-CoA forming | coenzyme a + s-(3-methylbutanoyl)-dihydrolipoamide => dihydrolipoamide c8h17nos2 + isovaleryl-coa | mitochondrion | 2.3.1.168 | LOC100759869 | -
2-Oxoadipate:lipoamde 2-oxidoreductase(decarboxylating and acceptor-succinylating) | proton + lipoamide c8h15nos2 + 2 oxoadipate c6h6o5 => co2 + s-glutaryldihydrolipoamide | mitochondrion | 1.2.4.2 | Ogdh or Ogdhl or Dhtkd1 | -
Glutaryl-CoA:dihydrolipoamide S-succinyltransferase Lysine degradation EC:2.3.1.61 | coenzyme a + s-glutaryldihydrolipoamide => dihydrolipoamide c8h17nos2 + glutaryl coenzyme a | mitochondrion | 2.3.1.61 | Dlst | -
(S)-Methylmalonate semialdehyde:NAD+ oxidoreductase | h2o + nicotinamide adenine dinucleotide + 2-methyl-3-oxopropanoate <=> 2 proton + nicotinamide adenine dinucleotide - reduced + methylmalonate | cytosol | 1.2.1.3 | LOC100757658 or Aldh2 or Aldh1b1 or Aldh9a1 or Aldh7a1 | -
(S)-Methylmalonate semialdehyde:oxygen oxidoreductase | h2o + o2 + 2-methyl-3-oxopropanoate => proton + hydrogen peroxide + methylmalonate | cytosol | 1.2.3.1 | LOC100765484 or LOC113830655 | -
3-Methyl-2-oxopentanoate:lipoamide oxidoreductase(decarboxylating and acceptor-2-methylpropanoylating) | proton + lipoamide c8h15nos2 + (s)-3-methyl-2-oxopentanoate => co2 + s-(2-methylbutanoyl)-dihydrolipoamide | mitochondrion | 1.2.4.4 | Bckdhb and Bckdha and LOC107978331 | -
Dihydrolipoyllysine-residue (2-methylpropanoyl)transferase, 2-Methylbutanoyl-CoA forming | coenzyme a + s-(2-methylbutanoyl)-dihydrolipoamide => dihydrolipoamide c8h17nos2 + 2-methylbutanoyl-coa | mitochondrion | 2.3.1.168 | LOC100759869 | -
Spontaneous reaction | h2o + hydroxidodioxidosulfidosulfate(1-) => 2 proton + sulfate + hydrosulfide | cytosol | - | - | -
[Pyruvate Dehydrogenase (Lipoamide)]-Phosphate Phosphohydrolase | h2o + [pyruvate dehydrogenase (acetyl-transferring)] phosphate => phosphate + [pyruvate dehydrogenase (acetyl-transferring)] | cytosol | - | Pdp1 or Pdp2 | -
ATP:[Pyruvate Dehydrogenase (Lipoamide)] Phosphotransferase | atp c10h12n5o13p3 + [pyruvate dehydrogenase (acetyl-transferring)] => proton + adp c10h12n5o10p2 + [pyruvate dehydrogenase (acetyl-transferring)] phosphate | cytosol | - | Pdk4 or Pdk2 or Pdk3 or Pdk1 | -
Non-Specific Serine/Threonine Protein Kinase | atp c10h12n5o13p3 + protein => adp c10h12n5o10p2 + phosphoprotein | cytosol | - | Camkk1 or Prkar2b or Map3k14 or Map3k9 or Cdkl3 or Mark4 or Cdkl5 or Camk1g or Dyrk4 or Map4k3 or Clk1 or Prkch or Vrk2 or Map2k3 or Dapk2 or Trio or Mapk9 or Eif2ak2 or Cdk14 or Camk2b or Riok2 or Cdk17 or Wnk1 or Hipk2 or Pkn2 or Map2k4 or Slk or Prkcq or Cdk13 or LOC100756860 or Rock1 or Mast4 or Mapk6 or Tesk2 or Csnk2a2 or Map4k4 or LOC100773612 or Myo3b or Prkaca or Rps6ka6 or Speg or Mark2 or Stk10 or Map3k13 or Nuak1 or Mark3 or Map2k7 or Pak3 or Araf or Mok or Stk17b or Ulk2 or Map3k4 or Mast2 or Eif2ak1 or Nlk or Aurka or Mapkapk5 or Irak3 or Map3k20 or Trpm7 or Map3k1 or LOC100757928 or Srpk1 or Cdc7 or Mast3 or Mknk2 or Mapk1 or Cdkl1 or Vrk1 or Rps6ka5 or Sgk2 or Stk4 or Csnk2a1 or Pak5 or Riok3 or Pim2 or Cdk16 or Stk24 or Mapk3 or Sgk3 or Ripk2 or Ikbkb or Stk3 or Map4k1 or Dmpk or Vrk3 or Aurkc or Dyrk1b or Akt2 or Prkd2 or Mast1 or Cdk6 or Prkag2 or Limk1 or Tgfbr1 or Tesk1 or Mapk8 or Bmpr1a or Map3k8 or Prkar1a or LOC100771767 or LOC100754361 or Hipk3 or Camkk2 or Mak or Mapk14 or Stk38 or Cilk1 or Prpf4b or Ttk or Cert1 or Clk4 or Csnk1a1 or Prkar2a or Mapkapk3 or Acvr2b or Nek4 or Acvr1 or Stk16 or Pask or Stk25 or Prkd3 or Aak1 or Mark1 or Akt3 or Cdk18 or Nek2 or Rps6ka1 or Stk11 or Sgk1 or Trpm6 or Nek6 or Nek9 or Mastl or Acvr2a or Cit or Pkn1 or Cdk2 or Acvr1c or Riok1 or Gtf2f1 or Stk35 or Wnk4 or Prkcg or Map2k2 or Dyrk2 or Pkmyt1 or Eif2ak4 or Ripk3 or Prkcsh or Stk33 or Pak4 or Map3k10 or Pnck or Lats1 or Prkab2 or Raf1 or Prkaa1 or Cdk8 or Dstyk or Dclk1 or Csnk1g2 or Cdk7 or Irak2 or Camk1 or Rock2 or Ern2 or Stk26 or Taok3 or Srpk2 or Map3k7 or Amhr2 or Acvr1b or Nek3 or Rps6kc1 or Cdk9 or Prpf4 or Ripk1 or Nek1 or Map2k5 or LOC100758984 or Cdk15 or LOC100774629 or Cdkl2 or Acvrl1 or Map3k12 or Tssk4 or Pdpk1 or Mink1 or Csnk1d or Mapk4 or Hunk or Akt1 or Plk4 or Map3k6 or Prkacb or Ikbke or Dyrk3 or Map3k21 or Cdc42bpa or Plk2 or Mylk4 or Tlk2 or Cask or Taf1 or Camk2g or Pak1 or LOC100754226 or Chek1 or Taok2 or Lats2 or Csnk1g3 or Nek7 or Uhmk1 or Camk4 or Stk32b or Prkca or Lrrk1 or Tnik or Cdk19 or Cdk20 or Mapk13 or LOC100754771 or Smg1 or Dyrk1a or Braf or Pink1 or Pskh1 or LOC100757073 or LOC100757365 or Pkn3 or Taok1 or Sik3 or Nek8 or Rps6ka4 or Prkaa2 or Tssk3 or Mapkapk2 or Hipk1 or Stk36 or Tgfbr2 or Nuak2 or Prkci or Snrk or Prkcd or Cdk5 or Fastk or Wnk2 or Melk or Stk32c or Ilk or Wee1 or Mapk7 or Prkcb or Plk1 or Cdk12 or Dapk3 or Ulk4 or Map4k2 or Pbk or Mlkl or Stk32a or Bub1 or Map3k2 or Sik2 or Cdk1 or Dclk2 or Prkce or Cdc42bpg or Eif2ak3 or Mos or Map3k11 or Plk3 or Brsk2 or Atr or Rps6kb2 or Clk2 or Ulk1 or Rps6ka3 or Ern1 or Gak or Aurkb or Clk3 or Pak2 or Map3k15 or Mapk15 or Aatk or Limk2 or Camk1d or Ripk4 or LOC100770091 or Chek2 or Prkx or Irak1 or Prkd1 or Srpk3 or Cdk10 or Mapk11 or Bcr or Mapk12 or Prkar1b or Sbk1 or Stk31 or Pik3r4 or Wnk3 or Dapk1 or Nek5 or Map3k5 or Irak4 or Pim3 or Tlk1 or Stk39 or Cdc42bpb or Map3k3 or Bmpr2 or Stk19 or Csnk2b or Cdkl4 or Tssk2 or Stk38l or Tssk1b or Chuk or LOC100766643 or Wee2 or LOC100773089 or Cdk3 | -
Phosphoprotein Phosphohydrolase | h2o + phosphoprotein => phosphate + protein | cytosol | - | LOC100761879 or Phlpp2 or Ctdp1 or Ppp2r3a or Ppp2r2c or LOC100760949 or Dusp12 or Phlpp1 or Ssh1 or Ppef1 or Ppm1f or Cdkn3 or Ppm1a or Ppp2cb or Ppp3cb or Ptpmt1 or Dusp16 or Epm2a or Dusp22 or Ppm1g or Ppp6c or Ppp1r3c or Dusp1 or Dusp4 or Ppp3cc or Rpap2 or Styxl1 or Dusp9 or Ppp1r1b or Ilkap or Dusp26 or Ppp1r1a or Ppp2r1b or Ppm1b or Dusp5 or LOC100752571 or Dusp6 or Ssh2 or Dusp10 or Dusp11 or Ctdsp1 or Ctdspl or Dusp15 or Ppp4c or Ppp1r3a or Ppp2r2b or Dusp2 or Dusp23 or Dusp14 or Dusp19 or Ppm1k or Dusp7 or Ppm1m or Ublcp1 or Dusp18 or Ppm1d or Ppp1ca or Ssh3 or Ppm1e or Ctdsp2 or Ppp1r2 or Dusp8 or Dusp28 or Dusp29 or LOC100755361 or Styxl2 or Ppp1cb or Ppp3r1 or Ppp2r2a or Pgam5 | -
NADH:Ferricytochrome-B5 Oxidoreductase | nicotinamide adenine dinucleotide - reduced + 2 ferricytochrome b5 => proton + nicotinamide adenine dinucleotide + 2 ferrocytochrome b5 | cytosol | - | LOC100773531 or LOC100752211 or LOC100765093 | -
Steroyl Coenzyme A, Hydrogen-Donor:Oxygen Oxidoreductase Polyunsaturated Fatty Acid Biosynthesis | 2 proton + o2 + palmitoyl-coa (n-c16:0coa) + 2 ferrocytochrome b5 => 2 h2o + hexadec-2-enoyl-CoA + 2 ferricytochrome b5 | cytosol | - | LOC100750890 or Scd5 | -
Acetyl adenylate:CoA ligase (AMP-forming) Pyruvate metabolism EC:6.2.1.1 | coenzyme a + acetyl adenylate => amp c10h12n5o7p + proton + acetyl-coa | cytosol | 6.2.1.1 | Acss2 or Acss1 | -
sialate O-acetyltransferase | proton + acetyl-coa + n-acetylneuraminate => coenzyme a + n-acetyl-7-o-acetylneuraminate | cytosol | - | Casd1 | -
N-Acyl-O-Acetylneuraminate O-Acetylesterase | h2o + n-acetyl-7-o-acetylneuraminate => 2 proton + acetate + n-acetylneuraminate | cytosol | - | Siae | -
Acetate:CoA ligase (AMP-forming) Pyruvate metabolism EC:6.2.1.1 | atp c10h12n5o13p3 + proton + acetate => diphosphate + acetyl adenylate | cytosol | 6.2.1.1 | Acss2 or Acss1 | -
EC:2.3.1.26 | chsterol c + palmitoyl-coa (n-c16:0coa) => coenzyme a + cholesterol-ester-palm | endoplasmic reticulum | - | Soat1 or Soat2 | -
EC:3.1.1.13 | h2o + cholesterol-ester-palm => proton + chsterol c + hexadecanoate (n-c16:0) | endoplasmic reticulum | - | Lipa or Cel | -
EC:2.3.1.26 | chsterol c + trans-hexadec-2-enoyl-coa => coenzyme a + cholesterol-ester-palmn | endoplasmic reticulum | - | Soat1 or Soat2 | -
EC:3.1.1.13 | h2o + cholesterol-ester-palmn => proton + chsterol c + hexadecenoate (n-c16:1) | endoplasmic reticulum | - | Lipa or Cel or Soat1 or Soat2 | -
Sterol O-Acyltransferase | chsterol c + stearoyl-coa (n-c18:0coa) => coenzyme a + cholest-5-en-3beta-yl octadecanoate | endoplasmic reticulum | - | Soat1 or Soat2 | -
Sterol Esterase | h2o + cholest-5-en-3beta-yl octadecanoate => proton + chsterol c + octadecanoate (n-c18:0) | endoplasmic reticulum | - | Lipa or Cel | -
EC:2.3.1.26 | chsterol c + octadecenoyl-coa (n-c18:1coa) => coenzyme a + cholesterol-ester-ol | endoplasmic reticulum | - | Soat1 or Soat2 | -
EC:3.1.1.13 | h2o + cholesterol-ester-ol => proton + chsterol c + octadecenoate (n-c18:1) | endoplasmic reticulum | - | Soat1 or Soat2 or Lipa or Cel | -
EC:2.3.1.26 | chsterol c + linoleic coenzyme a => coenzyme a + Cholesteryl linoleate | endoplasmic reticulum | - | Soat1 or Soat2 | -
EC:3.1.1.13 | h2o + Cholesteryl linoleate => proton + chsterol c + Linoleic Acid | endoplasmic reticulum | - | Soat1 or Soat2 or Lipa or Cel | -
EC:2.3.1.26 | chsterol c + gamma-linolenoyl-coa => coenzyme a + cholesterol-ester-ala | endoplasmic reticulum | - | Soat1 or Soat2 | -
EC:3.1.1.13 | h2o + cholesterol-ester-ala => proton + chsterol c + alpha-linolenic acid, c18:3, n-3 | endoplasmic reticulum | - | Soat1 or Soat2 or Lipa or Cel | -
EC:2.3.1.26 | chsterol c + gamma-linolenoyl-coa => coenzyme a + cholesterol-ester-gla | endoplasmic reticulum | - | Soat1 or Soat2 | -
EC:3.1.1.13 | h2o + cholesterol-ester-gla => proton + chsterol c + gamma-linolenic acid | endoplasmic reticulum | - | Soat1 or Soat2 or Lipa or Cel | -
EC:2.3.1.26 | chsterol c + c20:4-coa => coenzyme a + cholesteryl arachidonate, cholesterol-ester (20:4, delta 5,8,11,14) | endoplasmic reticulum | - | Soat1 or Soat2 | -
EC:3.1.1.13 | h2o + cholesteryl arachidonate, cholesterol-ester (20:4, delta 5,8,11,14) => proton + chsterol c + arachidonic acid | endoplasmic reticulum | - | Soat1 or Soat2 or Lipa or Cel | -
EC:2.3.1.26 | chsterol c + 9-octadecenoyl-coa; cis-9-octadecenoyl-coa => coenzyme a + cholesterol-ester-ol | endoplasmic reticulum | - | Soat1 or Soat2 | -
2-Deoxyuridine 5-Diphosphate:Oxidized-Thioredoxin 2-Oxidoreductase | h2o + dadp c10h12n5o9p2 + oxidized thioredoxin => adp c10h12n5o10p2 + reduced thioredoxin | mitochondrion | - | Rrm2b and Rrm1 and Rrm2 | -
NADPH:Oxidized-Thioredoxin Oxidoreductase | nicotinamide adenine dinucleotide phosphate + reduced thioredoxin => proton + nicotinamide adenine dinucleotide phosphate - reduced + oxidized thioredoxin | mitochondrion | - | Txnrd2 or Txnrd1 | -